One subsystem of Generated by homology with MetaCyc database (JunGeng/Microbiota-D3), a genome-scale metabolic model of Akkermansia muciniphila: 5 reactions and 5 genes.

reaction | equation | compartment | EC | gene rule | PMID
fumarase;fumarate hydratase;fumarase C;fumarase A;fumarase B | (S)-malate <=> fumarate + H2O | system | 4.2.1.2 | GOZ73_RS11705 [WP_012421166.1] | -
citrate synthase | acetyl-CoA + oxaloacetate + H2O => citrate + coenzyme A + H+ | system | 2.3.3.16, 2.3.3.1 | GOZ73_RS08850 [WP_012420608.1] | -
citrate hydro-lyase;citrate dehydratase;citrate hydro-lyase (cis-aconitate-forming);aconitase;aconitate hydratase;Cytoplasmic aconitate hydratase | citrate <=> cis-aconitate + H2O | system | - | WP_012419951.1 | -
D-threo-isocitrate hydro-lyase (cis-aconitate-forming);aconitate hydratase;aconitase | cis-aconitate + H2O <=> D-threo-isocitrate | system | - | WP_012419951.1 | -
2-ketoglutarate dehydrogenase;dihydrolipoamide dehydrogenase;2-oxoglutarate dehydrogenase | 2-oxoglutarate + coenzyme A + NAD+ => CO2 + NADH + succinyl-CoA | system | - | WP_012420725.1 or WP_012420726.1 | -

Genes: GOZ73_RS11705, GOZ73_RS08850, WP_012419951.1, WP_012420725.1, WP_012420726.1

Subsystem: TCA cycle VII (acetate-producers)